Lactobacillus plantarum strain NCU116 (Tjmoutinho/Lactobacillus): Reactions with no subsystem (part 2 of 2)
Organism: Lactiplantibacillus plantarum
286 reactions and 247 genes.

reaction | equation | compartment | EC | gene rule | PMID
rxn05437_c: 12-methyl-trans-tetra-dec-2-enoyl-ACP:NAD+ oxidoreductase (A-specific) | NADH + H+ + 12-methyl-trans-tetra-dec-2-enoyl-ACP → NAD + 12-methyl-tetra-decanoyl-ACP | cytosol | 1.3.1.0 | 1590_._269_._peg_._2868 | -
rxn05379_c: 12-methyl-tetra-decanoyl-ACP:malonyl-[acyl-carrier-protein] C-acyltransferase (decarboxylating) | Malonyl-acyl-carrierprotein- + 12-methyl-tetra-decanoyl-ACP → CO2 + ACP + 14-methyl-3-oxo-hexa-decanoyl-ACP | cytosol | 2.3.1.0 | (1590_._269_._peg_._2878 or 1590_._269_._peg_._623) and 1590_._269_._peg_._2874 | -
rxn05380_c: 14-methyl-3-oxo-hexa-decanoyl-ACP:NADP+ oxidoreductase | NADPH + H+ + 14-methyl-3-oxo-hexa-decanoyl-ACP → NADP + 14-methyl-3-hydroxy-hexa-decanoyl-ACP | cytosol | 1.1.1.0 | - | -
rxn05381_c: 14-methyl-3-hydroxy-hexa-decanoyl-ACP hydro-lyase | 14-methyl-3-hydroxy-hexa-decanoyl-ACP → H2O + 14-methyl-trans-hexa-dec-2-enoyl-ACP | cytosol | 4.2.1.0 | - | -
rxn05438_c: 14-methyl-trans-hexa-dec-2-enoyl-ACP:NAD+ oxidoreductase (A-specific) | NADH + H+ + 14-methyl-trans-hexa-dec-2-enoyl-ACP → NAD + 14-methyl-hexa-decanoyl-ACP | cytosol | 1.3.1.0 | 1590_._269_._peg_._2868 | -
rxn13783_c: DNA replication | → DNA replication | cytosol | - | 1590_._269_._peg_._1116 and 1590_._269_._peg_._1118 and 1590_._269_._peg_._1119 and 1590_._269_._peg_._1122 and 1590_._269_._peg_._1123 and 1590_._269_._peg_._201 and 1590_._269_._peg_._2423 and 1590_._269_._peg_._2672 and 1590_._269_._peg_._2679 and 1590_._269_._peg_._2680 and 1590_._269_._peg_._2689 and 1590_._269_._peg_._2719 and 1590_._269_._peg_._2726 and 1590_._269_._peg_._2727 and 1590_._269_._peg_._2911 and 1590_._269_._peg_._2927 and 1590_._269_._peg_._3018 and 1590_._269_._peg_._577 and 1590_._269_._peg_._583 | -
rxn03046_c: ATP:guanidinoethyyl-methyl-phosphate phosphotransferase | ATP + Guanidinoethyl methyl phosphate ⇌ ADP + H+ + N'-Phosphoguanidinoethyl methyl phosphate | cytosol | 2.7.3.7 | 1590_._269_._peg_._454 | -
rxn00771_c: ATP:D-ribose-5-phosphate 1-phosphotransferase | ATP + H+ + ribose-5-phosphate ⇌ ADP + Ribose 1,5-bisphosphate | cytosol | 2.7.1.18 | 1590_._269_._peg_._2201 | -
rxn10304_c: isopentadecanoyl-lipoteichoic acid synthesis (n=24), linked, glucose substituted | 24 UDP-glucose + Isopentadecanoyllipoteichoic acid (n=24), linked, unsubstituted ⇌ 24 UDP + Isopentadecanoyllipoteichoic acid (n=24), linked, glucose substituted | cytosol | 2.4.1.52 | 1590_._269_._peg_._58 or 1590_._269_._peg_._59 or 1590_._269_._peg_._60 or 1590_._269_._peg_._65 | -
rxn10225_c: isohexadecanoyl-phosphatidate cytidylyltransferase | CTP + 1,2-diisohexadecanoyl-sn-glycerol 3-phosphate ⇌ PPi + H+ + CDP-1,2-diisohexadecanoylglycerol | cytosol | 2.7.7.41 | 1590_._269_._peg_._2554 | -
rxn03463_c: rxn03463 | CMP-N-acetylneuraminate + GT1a ⇌ CMP + H+ + GQ1 | cytosol | 2.4.99.8 | 1590_._269_._peg_._2939 | -
rxn03465_c: Acylneuraminyl hydrolase | Neu5Ac + GT1b ⇌ H2O + GQ1 | cytosol | 3.2.1.18 | 1590_._269_._peg_._1175 | -
rxn00816_c: Lactose galactohydrolase | H2O + LACT ⇌ D-Glucose + Galactose | cytosol | 3.2.1.108, 3.2.1.23 | 1590_._269_._peg_._1305 or 1590_._269_._peg_._1318 or 1590_._269_._peg_._1304 or 1590_._269_._peg_._1318 | -
rxn08934_c: Maltodextrin glucosidase (maltopentaose) | H2O + Maltopentaose ⇌ D-Glucose + Maltotetraose | cytosol | - | 1590_._269_._peg_._1177 or 1590_._269_._peg_._945 or 1590_._269_._peg_._948 or 1590_._269_._peg_._963 | -
rxn08935_c: Maltodextrin glucosidase (maltohexaose) | H2O + Maltohexaose ⇌ D-Glucose + Maltopentaose | cytosol | - | 1590_._269_._peg_._1177 or 1590_._269_._peg_._945 or 1590_._269_._peg_._948 or 1590_._269_._peg_._963 | -
rxn08933_c: Maltodextrin glucosidase (maltotetraose) | H2O + Maltotetraose ⇌ D-Glucose + Amylotriose | cytosol | - | 1590_._269_._peg_._1177 or 1590_._269_._peg_._945 or 1590_._269_._peg_._948 or 1590_._269_._peg_._963 | -
rxn00223_c: D-glucose aldose-ketose-isomerase | D-Glucose ⇌ D-Fructose | cytosol | 5.3.1.5 | 1590_._269_._peg_._2113 | -
rxn00547_c: ATP:D-fructose 6-phosphotransferase | ATP + D-Fructose ⇌ ADP + H+ + D-fructose-6-phosphate | cytosol | 2.7.1.1, 2.7.1.4 | 1590_._269_._peg_._1168 or 1590_._269_._peg_._953 | -
rxn00557_c: ITP:D-fructose-6-phosphate 1-phosphotransferase | ITP + D-fructose-6-phosphate ⇌ H+ + IDP + D-fructose-1,6-bisphosphate | cytosol | 2.7.1.11 | 1590_._269_._peg_._318 or 1590_._269_._peg_._43 | -
rxn00556_c: UTP:D-fructose-6-phosphate 1-phosphotransferase | UTP + D-fructose-6-phosphate ⇌ UDP + H+ + D-fructose-1,6-bisphosphate | cytosol | 2.7.1.11 | 1590_._269_._peg_._318 or 1590_._269_._peg_._43 | -
rxn04043_c: ADP:D-fructose-6-phosphate 1-phosphotransferase | ADP + D-fructose-6-phosphate ⇌ AMP + 2 H+ + D-fructose-1,6-bisphosphate | cytosol | 2.7.1.146 | 1590_._269_._peg_._1146 or 1590_._269_._peg_._2317 | -
rxn00554_c: CTP:D-fructose-6-phosphate 1-phosphotransferase | CTP + D-fructose-6-phosphate ⇌ H+ + CDP + D-fructose-1,6-bisphosphate | cytosol | 2.7.1.11 | 1590_._269_._peg_._318 or 1590_._269_._peg_._43 | -
rxn00546_c: D-Mannitol-1-phosphate:NAD+ 5-oxidoreductase | NAD + D-mannitol-1-phosphate ⇌ NADH + H+ + D-fructose-6-phosphate | cytosol | 1.1.1.17 | 1590_._269_._peg_._907 or 1590_._269_._peg_._907 | -
rxn00559_c: D-mannose-6-phosphate aldose-ketose-isomerase | D-mannose-6-phosphate ⇌ D-fructose-6-phosphate | cytosol | 5.3.1.8 | 1590_._269_._peg_._2198 | -
rxn00558_c: D-glucose-6-phosphate aldose-ketose-isomerase | D-glucose-6-phosphate ⇌ D-fructose-6-phosphate | cytosol | 5.3.1.9 | 1590_._269_._peg_._2113 | -
rxn08936_c: Maltodextrin glucosidase (maltoheptaose) | H2O + Maltoheptaose ⇌ D-Glucose + Maltohexaose | cytosol | - | 1590_._269_._peg_._1177 or 1590_._269_._peg_._945 or 1590_._269_._peg_._948 or 1590_._269_._peg_._963 | -
rxn09978_c: beta-glucosidase (methyl-alpha-D-glucoside) | H2O + alpha-Methyl-D-glucoside ⇌ D-Glucose + Methanol | cytosol | 3.2.1.21 | 1590_._269_._peg_._1175 | -
rxn09979_c: beta-glucosidase | H2O + beta-Methylglucoside ⇌ D-Glucose + Methanol | cytosol | 3.2.1.21 | 1590_._269_._peg_._1175 | -
rxn03462_c: Gal-beta1->3GalNAc-beta1->4Gal-beta1->4Glc-beta1->1'Cer galactohydrolase | H2O + GA1 ⇌ Galactose + GA2 | cytosol | 3.2.1.23 | 1590_._269_._peg_._1318 | -
rxn06752_c: rxn06752 | H2O + GM2 ⇌ Neu5Ac + GA2 | cytosol | 3.2.1.18 | 1590_._269_._peg_._1175 | -
rxn06394_c: rxn06394 | Neu5Ac + LacCer ⇌ H2O + GM3 | cytosol | 3.2.1.18 | 1590_._269_._peg_._1175 | -
rxn03467_c: rxn03467 | H2O + GT1b ⇌ Neu5Ac + GD1b | cytosol | 3.2.1.18 | 1590_._269_._peg_._1175 | -
rxn06760_c: rxn06760 | Neu5Ac + GM1 ⇌ H2O + GD1a | cytosol | 3.2.1.18 | 1590_._269_._peg_._1175 | -
rxn03185_c: rxn03185 | CMP-N-acetylneuraminate + GD1a ⇌ CMP + H+ + GT1b | cytosol | 2.4.99.8 | 1590_._269_._peg_._2939 | -
rxn06759_c: rxn06759 | CMP-N-acetylneuraminate + GM1 ⇌ CMP + H+ + GD1b | cytosol | 2.4.99.8 | 1590_._269_._peg_._2939 | -
rxn05814_c: ATP:nucleoside-phosphate phosphotransferase | ATP + Nucleoside phosphate ⇌ ADP + NDP | cytosol | 2.7.4.4 | 1590_._269_._peg_._2930 | -
rxn10317_c: myristoyl-lipoteichoic acid synthesis (n=24), unlinked, D-alanine substituted | 24 ATP + 24 D-Alanine + Myristoyllipoteichoic acid (n=24), linked, unsubstituted → 24 PPi + 24 AMP + 50 H+ + Myristoyllipoteichoic acid (n=24), linked, D-alanine substituted | cytosol | - | 1590_._269_._peg_._2582 | -
rxn00953_c: L-Serine hydro-lyase (adding homocysteine) | L-Serine + Homocysteine ⇌ H2O + Cystathionine | cytosol | 4.2.1.22 | 1590_._269_._peg_._896 or 1590_._269_._peg_._896 | -
rxn08308_c: CDP-diacylglycerol synthetase (n-C14:1) | CTP + 1,2-ditetradec-7-enoyl-sn-glycerol 3-phosphate ⇌ PPi + H+ + CDP-1,2-ditetradec-7-enoylglycerol | cytosol | 2.7.7.41 | 1590_._269_._peg_._2554 | -
rxn08971_c: NADH dehydrogenase (menaquinone-8 & 0 protons) | NADH + H+ + Menaquinone 8 → NAD + Menaquinol 8 | cytosol | 1.6.5.3 | 1590_._269_._peg_._844 | -
rxn08976_c: quinone reductase | NADH + H+ + 2-Demethylmenaquinone 8 → NAD + 2-Demethylmenaquinol 8 | cytosol | 1.6.5.2, 1.6.5.3 | 1590_._269_._peg_._844 | -
rxn02687_c: rxn02687 | NAD + (R)-Mandelate ⇌ NADH + H+ + Benzoylformate | cytosol | 1.1.1.379, 1.2.1.- | 1590_._269_._peg_._2056 | -
rxn02703_c: ATP:sedoheptulose 1-phosphotransferase | ATP + Volemulose ⇌ ADP + Sedoheptulose 1-phosphate | cytosol | 2.7.1.3 | 1590_._269_._peg_._398 | -
rxn08521_c: reduced-riboflavin:NAD+ oxidoreductase | NADH + 2 H+ + Riboflavin ⇌ NAD + Reduced riboflavin | cytosol | 1.5.1.30, 1.5.1.41 | 1590_._269_._peg_._2942 | -
rxn02113_c: 2-Acetolactate carboxy-lyase | H+ + ALCTT → CO2 + ACTN | cytosol | 4.1.1.5 | 1590_._269_._peg_._2572 | -
rxn10060_c: NAD kinase (dTTP) | NAD + TTP ⇌ NADP + H+ + dTDP | cytosol | 2.7.1.23 | 1590_._269_._peg_._2345 | -
rxn12638_c: methionyl aminopeptidase | H2O + gly-pro-L → Glycine + L-Proline | cytosol | - | 1590_._269_._peg_._895 or 1590_._269_._peg_._2946 | -
rxn10222_c: isotetradecanoyl-phosphatidate cytidylyltransferase | CTP + 1,2-diisotetradecanoyl-sn-glycerol 3-phosphate ⇌ PPi + H+ + CDP-1,2-diisotetradecanoylglycerol | cytosol | 2.7.7.41 | 1590_._269_._peg_._2554 | -
rxn08792_c: lactate oxidation | L-Lactate + Ubiquinone-8 → Pyruvate + Ubiquinol-8 | cytosol | 1.1.2.3 | 1590_._269_._peg_._108 or 1590_._269_._peg_._2228 or 1590_._269_._peg_._242 or 1590_._269_._peg_._665 or 1590_._269_._peg_._811 | -
rxn02185_c: 2-Acetolactate pyruvate-lyase (carboxylating) | TPP + ALCTT ⇌ Pyruvate + 2-Hydroxyethyl-ThPP | cytosol | 2.2.1.6 | 1590_._269_._peg_._323 | -
rxn03848_c: Biuret amidohydrolase | H2O + H+ + Biuret ⇌ CO2 + NH3 + Urea | cytosol | 3.5.1.84 | 1590_._269_._peg_._1757 or 1590_._269_._peg_._2399 | -
rxn00798_c: D-ribose aldose-ketose-isomerase | D-Ribose ⇌ D-Ribulose | cytosol | 5.3.1.20 | 1590_._269_._peg_._2891 | -
rxn10322_c: isopentadecanoyl-lipoteichoic acid synthesis (n=24), unlinked, D-alanine substituted | 24 ATP + 24 D-Alanine + Isopentadecanoyllipoteichoic acid (n=24), linked, unsubstituted → 24 PPi + 24 AMP + 48 H+ + Isopentadecanoyllipoteichoic acid (n=24), linked, D-alanine substituted | cytosol | - | 1590_._269_._peg_._2582 | -
rxn05450_c: 14-methyl-trans-pentadec-2-enoyl-ACP:NAD+ oxidoreductase (A-specific) | NADH + H+ + 14-methyl-trans-pentadec-2-enoyl-ACP → NAD + 14-methyl-pentadecanoyl-ACP | cytosol | 1.3.1.0 | 1590_._269_._peg_._2868 | -
rxn03406_c: Undecaprenyl-diphospho-N-acetylmuramoyl-(N-acetylglucosamine)- | ATP + NH3 + Undecaprenyl-diphospho-N-acetylmuramoyl-(N-acetylglucosamine)-L-alanyl-D-glutamyl-L-lysyl-D-alanyl-D-alanine → ADP + Phosphate + H+ + Undecaprenyl-diphospho-N-acetylmuramoyl-(N-acetylglucosamine)-L-alanyl-D-glutaminyl-L-lysyl-D-alanyl-D-alanine | cytosol | 6.3.1.2 | 1590_._269_._peg_._2958 | -
rxn05448_c: 10-methyl-trans-undec-2-enoyl-ACP:NAD+ oxidoreductase (A-specific) | NADH + H+ + 10-methyl-trans-undec-2-enoyl-ACP → NAD + 10-methyl-undecanoyl-ACP | cytosol | 1.3.1.0 | 1590_._269_._peg_._2868 | -
rxn05425_c: 10-methyl-undecanoyl-ACP:malonyl-[acyl-carrier-protein] C-acyltransferase (decarboxylating) | Malonyl-acyl-carrierprotein- + 10-methyl-undecanoyl-ACP → CO2 + ACP + 12-methyl-3-oxo-tridecanoyl-ACP | cytosol | 2.3.1.0 | (1590_._269_._peg_._2878 or 1590_._269_._peg_._623) and 1590_._269_._peg_._2874 | -
rxn05446_c: 6-methyl-trans-hept-2-enoyl-ACP:NAD+ oxidoreductase (A-specific) | NADH + H+ + 6-methyl-trans-hept-2-enoyl-ACP → NAD + 6-methyl-heptanoyl-ACP | cytosol | 1.3.1.0 | 1590_._269_._peg_._2868 | -
rxn05417_c: 6-methyl-heptanoyl-ACP:malonyl-[acyl-carrier-protein] C-acyltransferase (decarboxylating) | Malonyl-acyl-carrierprotein- + 6-methyl-heptanoyl-ACP → CO2 + ACP + 8-methyl-3-oxo-nonanoyl-ACP | cytosol | 2.3.1.0 | (1590_._269_._peg_._2878 or 1590_._269_._peg_._623) and 1590_._269_._peg_._2874 | -
rxn09562_c: guanylate kinase (GMP:dATP) | H+ + dATP + GMP ⇌ GDP + dADP | cytosol | - | 1590_._269_._peg_._2930 | -
rxn03282_c: rxn03282 | NAD + 5beta-Cholestane-3alpha,7alpha,26-triol ⇌ NADH + H+ + 3alpha,7alpha-Dihydroxy-5beta-cholestan-26-al | cytosol | 1.1.1.1 | 1590_._269_._peg_._1144 or 1590_._269_._peg_._1648 or 1590_._269_._peg_._1803 or 1590_._269_._peg_._2883 or 1590_._269_._peg_._830 | -
rxn01259_c: Isomaltose 6-alpha-D-glucanohydrolase | H2O + Brachiose → 2 D-Glucose | cytosol | 3.2.1.10 | 1590_._269_._peg_._1177 or 1590_._269_._peg_._945 or 1590_._269_._peg_._948 or 1590_._269_._peg_._963 | -
rxn13784_c: RNA transcription | → RNA transcription | cytosol | - | 1590_._269_._peg_._1092 and 1590_._269_._peg_._1093 and 1590_._269_._peg_._1124 and 1590_._269_._peg_._2559 and 1590_._269_._peg_._2613 and 1590_._269_._peg_._279 and 1590_._269_._peg_._2912 and 1590_._269_._peg_._311 and 1590_._269_._peg_._312 | -
rxn11684_c: farnesyl-diphosphate:farnesyl-diphosphate farnesyltransferase (4,4'-diapophytoene forming) | 2 PPi + 2 H+ + Dehydrosqualene → 2 Farnesyldiphosphate | cytosol | 2.5.1.96 | 1590_._269_._peg_._1478 | -
rxn02584_c: N-Methylhexanamide amidohydrolase | H2O + N-Methylhexanamide ⇌ Methanamine + Hexanoate | cytosol | 3.5.1.39 | 1590_._269_._peg_._2275 | -
rxn08306_c: CDP-diacylglycerol synthetase (n-C12:0) | CTP + 1,2-didodecanoyl-sn-glycerol 3-phosphate ⇌ PPi + H+ + CDP-1,2-didodecanoylglycerol | cytosol | 2.7.7.41 | 1590_._269_._peg_._2554 | -
rxn02379_c: alpha-D-Hexose 1-phosphate 1,6-phosphomutase | alpha-D-Hexose 1-phosphate ⇌ alpha-D-Hexose 6-phosphate | cytosol | 5.4.2.2 | 1590_._269_._peg_._1056 or 1590_._269_._peg_._1098 | -
rxn05735_c: aldehyde dehydrogenase (aminoacetaldehyde, NAD) | H2O + NAD + Aminoacetaldehyde → NADH + Glycine + 2 H+ | cytosol | - | 1590_._269_._peg_._1072 | -
rxn01133_c: Acetyl-CoA:maltose O-acetyltransferase | Acetyl-CoA + Maltose → CoA + Acetyl-maltose | cytosol | 2.3.1.79 | 1590_._269_._peg_._1244 | -
rxn10321_c: isotetradecanoyl-lipoteichoic acid synthesis (n=24), unlinked, D-alanine substituted | 24 ATP + 24 D-Alanine + Isotetradecanoyllipoteichoic acid (n=24), linked, unsubstituted → 24 PPi + 24 AMP + 48 H+ + Isotetradecanoyllipoteichoic acid (n=24), linked, D-alanine substituted | cytosol | - | 1590_._269_._peg_._2582 | -
rxn12643_c: aminopeptidase | H2O + Ala-Leu → L-Alanine + L-Leucine | cytosol | 3.4.13.18 | 1590_._269_._peg_._895 or 1590_._269_._peg_._2946 | -
rxn05872_c: Secondary_alcohol:NAD+ oxidoreductase | NAD + Secondary alcohol ⇌ NADH + H+ + Ketone | cytosol | 1.1.1.1 | 1590_._269_._peg_._1144 or 1590_._269_._peg_._1648 or 1590_._269_._peg_._1803 or 1590_._269_._peg_._2883 or 1590_._269_._peg_._830 | -
rxn10299_c: myristoyl-lipoteichoic acid synthesis (n=24), linked, glucose substituted | 24 UDP-glucose + Myristoyllipoteichoic acid (n=24), linked, unsubstituted ⇌ 24 UDP + Myristoyllipoteichoic acid (n=24), linked, glucose substituted | cytosol | 2.4.1.52 | 1590_._269_._peg_._58 or 1590_._269_._peg_._59 or 1590_._269_._peg_._60 or 1590_._269_._peg_._65 | -
rxn13782_c: Protein biosynthesis | → Protein biosynthesis | cytosol | - | (1590_._269_._peg_._2351 or 1590_._269_._peg_._291) and (1590_._269_._peg_._2812 or 1590_._269_._peg_._364) and (1590_._269_._peg_._2969 or 1590_._269_._peg_._600) and (1590_._269_._peg_._317 or 1590_._269_._peg_._696) and 1590_._269_._peg_._1113 and 1590_._269_._peg_._1115 and 1590_._269_._peg_._1117 and 1590_._269_._peg_._1859 and 1590_._269_._peg_._196 and 1590_._269_._peg_._197 and 1590_._269_._peg_._198 and 1590_._269_._peg_._2249 and 1590_._269_._peg_._2257 and 1590_._269_._peg_._2293 and 1590_._269_._peg_._2375 and 1590_._269_._peg_._2424 and 1590_._269_._peg_._2425 and 1590_._269_._peg_._2549 and 1590_._269_._peg_._2595 and 1590_._269_._peg_._2596 and 1590_._269_._peg_._2603 and 1590_._269_._peg_._2610 and 1590_._269_._peg_._2611 and 1590_._269_._peg_._263 and 1590_._269_._peg_._264 and 1590_._269_._peg_._278 and 1590_._269_._peg_._280 and 1590_._269_._peg_._281 and 1590_._269_._peg_._285 and 1590_._269_._peg_._286 and 1590_._269_._peg_._287 and 1590_._269_._peg_._288 and 1590_._269_._peg_._289 and 1590_._269_._peg_._290 and 1590_._269_._peg_._2903 and 1590_._269_._peg_._2907 and 1590_._269_._peg_._2918 and 1590_._269_._peg_._292 and 1590_._269_._peg_._2926 and 1590_._269_._peg_._293 and 1590_._269_._peg_._294 and 1590_._269_._peg_._2947 and 1590_._269_._peg_._2949 and 1590_._269_._peg_._295 and 1590_._269_._peg_._296 and 1590_._269_._peg_._297 and 1590_._269_._peg_._2978 and 1590_._269_._peg_._2979 and 1590_._269_._peg_._298 and 1590_._269_._peg_._299 and 1590_._269_._peg_._300 and 1590_._269_._peg_._301 and 1590_._269_._peg_._3014 and 1590_._269_._peg_._3015 and 1590_._269_._peg_._3017 and 1590_._269_._peg_._302 and 1590_._269_._peg_._303 and 1590_._269_._peg_._304 and 1590_._269_._peg_._305 and 1590_._269_._peg_._308 and 1590_._269_._peg_._309 and 1590_._269_._peg_._3096 and 1590_._269_._peg_._54 and 1590_._269_._peg_._594 and 1590_._269_._peg_._595 and 1590_._269_._peg_._605 and 1590_._269_._peg_._606 and 1590_._269_._peg_._653 and 1590_._269_._peg_._658 and 1590_._269_._peg_._688 and 1590_._269_._peg_._726 and 1590_._269_._peg_._747 | -
rxn05734_c: aldehyde dehydrogenase (glyoxylate, NAD) | H2O + NAD + Glyoxalate ⇌ NADH + 2 H+ + Oxalate | cytosol | - | 1590_._269_._peg_._1072 | -
rxn08310_c: CDP-diacylglycerol synthetase (n-C16:1) | CTP + 1,2-dihexadec-9-enoyl-sn-glycerol 3-phosphate ⇌ PPi + H+ + CDP-1,2-dihexadec-9-enoylglycerol | cytosol | 2.7.7.41 | 1590_._269_._peg_._2554 | -
rxn10224_c: anteisopentadecanoyl-phosphatidate cytidylyltransferase | CTP + 1,2-dianteisopentadecanoyl-sn-glycerol 3-phosphate ⇌ PPi + H+ + CDP-1,2-dianteisopentadecanoylglycerol | cytosol | 2.7.7.41 | 1590_._269_._peg_._2554 | -
rxn10316_c: palmitoyl-lipoteichoic acid synthesis (n=24), unlinked, D-alanine substituted | 24 ATP + 24 D-Alanine + Palmitoyllipoteichoic acid (n=24), linked, unsubstituted → 24 PPi + 24 AMP + 48 H+ + Palmitoyllipoteichoic acid (n=24), linked, D-alanine substituted | cytosol | - | 1590_._269_._peg_._2582 | -
rxn10324_c: isohexadecanoyl-lipoteichoic acid synthesis (n=24), unlinked, D-alanine substituted | 24 ATP + 24 D-Alanine + Isohexadecanoyllipoteichoic acid (n=24), linked, unsubstituted → 24 PPi + 24 AMP + 48 H+ + Isohexadecanoyllipoteichoic acid (n=24), linked, D-alanine substituted | cytosol | - | 1590_._269_._peg_._2582 | -
rxn09989_c: Maltodextrin glucosidase (dextrin) | 5 H2O + Dextrin → 6 D-Glucose | cytosol | - | 1590_._269_._peg_._1177 or 1590_._269_._peg_._945 or 1590_._269_._peg_._948 or 1590_._269_._peg_._963 | -
rxn10305_c: anteisopentadecanoyl-lipoteichoic acid synthesis (n=24), linked, glucose substituted | 24 UDP-glucose + Anteisopentadecanoyllipoteichoic acid (n=24), linked, unsubstituted ⇌ 24 UDP + Anteisopentadecanoyllipoteichoic acid (n=24), linked, glucose substituted | cytosol | 2.4.1.52 | 1590_._269_._peg_._58 or 1590_._269_._peg_._59 or 1590_._269_._peg_._60 or 1590_._269_._peg_._65 | -
rxn02737_c: UDPglucosamine 4-epimerase | UDP-glucosamine ⇌ UDP-galactosamine | cytosol | 5.1.3.16 | 1590_._269_._peg_._1307 or 1590_._269_._peg_._147 or 1590_._269_._peg_._2443 or 1590_._269_._peg_._573 | -
rxn08025_c: Arbutin 6-phosphate glucohydrolase | H2O + Arbutin-6P ⇌ D-glucose-6-phosphate + Quinol | cytosol | 3.2.1.86 | 1590_._269_._peg_._1268 or 1590_._269_._peg_._1269 or 1590_._269_._peg_._1281 or 1590_._269_._peg_._1577 or 1590_._269_._peg_._1695 or 1590_._269_._peg_._1884 or 1590_._269_._peg_._1885 or 1590_._269_._peg_._3087 or 1590_._269_._peg_._740 | -
rxn04020_c: trehalose 6-phosphate:phosphate b-D-glucosyltransferase | Phosphate + Trehalose 6-phosphate ⇌ D-glucose-6-phosphate + beta-D-Glucose 1-phosphate | cytosol | 2.4.1.216 | 1590_._269_._peg_._1097 | -
rxn09992_c: 6-phospho-beta-glucosidase | H2O + Salicin-6P → D-glucose-6-phosphate + Saligenin | cytosol | - | 1590_._269_._peg_._1268 or 1590_._269_._peg_._1269 or 1590_._269_._peg_._1281 or 1590_._269_._peg_._1577 or 1590_._269_._peg_._1695 or 1590_._269_._peg_._1884 or 1590_._269_._peg_._1885 or 1590_._269_._peg_._3087 or 1590_._269_._peg_._740 | -
rxn00265_c: citrate oxaloacetate-lyase (forming acetate from the pro-S carboxymethyl group of citrate) | Citrate ⇌ Acetate + Oxaloacetate | cytosol | 4.1.3.6 | 1590_._269_._peg_._236 or 1590_._269_._peg_._235 or 1590_._269_._peg_._237 | -
rxn01754_c: ATP:erythritol 4-phosphotransferase | ATP + Phycite ⇌ ADP + D-Erythritol 4-phosphate | cytosol | 2.7.1.27 | 1590_._269_._peg_._461 or 1590_._269_._peg_._793 | -
rxn05460_c: 3-Oxooctodecanoyl-ACP:malonyl-[acyl-carrier-protein] C-acyltransferase (decarboxylating) | hexadecanoyl-acp + Malonyl-acyl-carrierprotein- → CO2 + ACP + 3-Oxooctodecanoyl-ACP | cytosol | 2.3.1.0 | (1590_._269_._peg_._2878 or 1590_._269_._peg_._623) and 1590_._269_._peg_._2874 | -
rxn04132_c: rxn04132 | H2O + 5-Hydroxyisourate → CO2 + H+ + (R)-Allantoin | cytosol | - | - | -
rxn08793_c: L-Lactate dehydrogenase (menaquinone) | L-Lactate + Menaquinone 8 → Pyruvate + Menaquinol 8 | cytosol | 1.1.2.3 | 1590_._269_._peg_._108 or 1590_._269_._peg_._2228 or 1590_._269_._peg_._242 or 1590_._269_._peg_._665 or 1590_._269_._peg_._811 | -
rxn10323_c: anteisopentadecanoyl-lipoteichoic acid synthesis (n=24), unlinked, D-alanine substituted | 24 ATP + 24 D-Alanine + Anteisopentadecanoyllipoteichoic acid (n=24), linked, unsubstituted → 24 PPi + 24 AMP + 47 H+ + Anteisopentadecanoyllipoteichoic acid (n=24), linked, D-alanine substituted | cytosol | - | 1590_._269_._peg_._2582 | -
rxn03378_c: Se-Adenosylselenohomocysteine hydrolase | H2O + Se-Adenosylselenohomocysteine ⇌ Adenosine + Selenohomocysteine | cytosol | 3.3.1.1 | 1590_._269_._peg_._2888 | -
rxn03380_c: L-Serine hydro-lyase (adding homocysteine) | L-Serine + Selenohomocysteine ⇌ H2O + Selenocystathionine | cytosol | 4.2.1.22 | 1590_._269_._peg_._896 | -
rxn06197_c: ATP:protein-L-histidine N(pi)-phosphotransferase | ATP + Protein histidine ⇌ ADP + H+ + Protein N-pros-phosphohistidine | cytosol | 2.7.13.1 | 1590_._269_._peg_._2325 or 1590_._269_._peg_._847 or 1590_._269_._peg_._929 | -
rxn10303_c: isotetradecanoyl-lipoteichoic acid synthesis (n=24), linked, glucose substituted | 24 UDP-glucose + Isotetradecanoyllipoteichoic acid (n=24), linked, unsubstituted ⇌ 24 UDP + Isotetradecanoyllipoteichoic acid (n=24), linked, glucose substituted | cytosol | 2.4.1.52 | 1590_._269_._peg_._58 or 1590_._269_._peg_._59 or 1590_._269_._peg_._60 or 1590_._269_._peg_._65 | -
rxn08312_c: CDP-diacylglycerol synthetase (n-C18:1) | CTP + 1,2-dioctadec-11-enoyl-sn-glycerol 3-phosphate ⇌ PPi + H+ + CDP-1,2-dioctadec-11-enoylglycerol | cytosol | 2.7.7.41 | 1590_._269_._peg_._2554 | -
rxn06750_c: rxn06750 | CMP-N-acetylneuraminate + GM2 ⇌ CMP + H+ + GD2 | cytosol | 2.4.99.8 | 1590_._269_._peg_._2939 | -
rxn08309_c: CDP-diacylglycerol synthetase (n-C16:0) | CTP + 1,2-dihexadecanoyl-sn-glycerol 3-phosphate ⇌ PPi + H+ + CDP-1,2-dihexadecanoylglycerol | cytosol | 2.7.7.41 | 1590_._269_._peg_._2554 | -
rxn03892_c: PPTT | Isopentenyldiphosphate + pendp → PPi + H+ + all-trans-Hexaprenyl diphosphate | cytosol | 2.5.1.-, 2.5.1.33 | (1590_._269_._peg_._208 or 1590_._269_._peg_._275) or 1590_._269_._peg_._274 | -
rxn03891_c: trans-hexaprenyltranstransferase | Isopentenyldiphosphate + all-trans-Hexaprenyl diphosphate → PPi + H+ + all-trans-Heptaprenyl diphosphate | cytosol | 2.5.1.-, 2.5.1.30 | (1590_._269_._peg_._208 or 1590_._269_._peg_._275) and 1590_._269_._peg_._274 | -
rxn12008_c: rxn12008 | Isopentenyldiphosphate + all-trans-Heptaprenyl diphosphate → PPi + H+ + Farnesylfarnesylgeraniol | cytosol | 2.5.1.- | - | -
rxn05445_c: 4-methyl-trans-pent-2-enoyl-ACP:NAD+ oxidoreductase (A-specific) | NADH + H+ + 4-methyl-trans-pent-2-enoyl-ACP → NAD + 4-methyl-pentanoyl-ACP | cytosol | 1.3.1.0 | 1590_._269_._peg_._2868 | -
rxn05413_c: 4-methyl-pentanoyl-ACP:malonyl-[acyl-carrier-protein] C-acyltransferase (decarboxylating) | Malonyl-acyl-carrierprotein- + 4-methyl-pentanoyl-ACP → CO2 + ACP + 6-methyl-3-oxo-heptanoyl-ACP | cytosol | 2.3.1.0 | (1590_._269_._peg_._2878 or 1590_._269_._peg_._623) and 1590_._269_._peg_._2874 | -
rxn05449_c: 12-methyl-trans-tridec-2-enoyl-ACP:NAD+ oxidoreductase (A-specific) | NADH + H+ + 12-methyl-trans-tridec-2-enoyl-ACP → NAD + 12-methyl-tridecanoyl-ACP | cytosol | 1.3.1.0 | 1590_._269_._peg_._2868 | -
rxn05429_c: 12-methyl-tridecanoyl-ACP:malonyl-[acyl-carrier-protein] C-acyltransferase (decarboxylating) | Malonyl-acyl-carrierprotein- + 12-methyl-tridecanoyl-ACP → CO2 + ACP + 14-methyl-3-oxo-pentadecanoyl-ACP | cytosol | 2.3.1.0 | (1590_._269_._peg_._2878 or 1590_._269_._peg_._623) and 1590_._269_._peg_._2874 | -
rxn06870_c: [Protein]-L-serine epimerase | Protein serine ⇌ [Protein]-D-serine | cytosol | 5.1.1.16 | 1590_._269_._peg_._2301 | -
rxn00773_c: ADP:D-ribose-5-phosphate adenylyltransferase | ADP + ribose-5-phosphate ⇌ Phosphate + ADPribose | cytosol | 2.7.7.35 | 1590_._269_._peg_._106 or 1590_._269_._peg_._886 | -
rxn06728_c: CMP-N-acetylneuraminate:alpha-N-acetylneuraminyl-2,3-beta-D-galactoside alpha-2,8-N-acetylneuraminyltransferase | CMP-N-acetylneuraminate + alpha-N-Acetylneuraminyl-2,3-beta-D-galactosyl-R ⇌ CMP + H+ + alpha-N-Acetylneuraminyl-2,8-alpha-N-acetylneuraminyl-2,3-beta-D- galactosyl-R | cytosol | 2.4.99.8 | 1590_._269_._peg_._2939 | -
rxn10306_c: isohexadecanoyl-lipoteichoic acid synthesis (n=24), linked, glucose substituted | 24 UDP-glucose + Isohexadecanoyllipoteichoic acid (n=24), linked, unsubstituted ⇌ 24 UDP + Isohexadecanoyllipoteichoic acid (n=24), linked, glucose substituted | cytosol | 2.4.1.52 | 1590_._269_._peg_._58 or 1590_._269_._peg_._59 or 1590_._269_._peg_._60 or 1590_._269_._peg_._65 | -
rxn02391_c: Lysolecithin 2,3-acylmutase | 3-Lysolecithin ⇌ 2-Lysolecithin | cytosol | 5.4.1.1 | 1590_._269_._peg_._475 | -
rxn06322_c: ADP:alpha-D-aldose-1-phosphate adenylyltransferase | ADP + beta-L-Aldose 1-phosphate ⇌ Phosphate + H+ + ADP-aldose | cytosol | 2.7.7.36 | 1590_._269_._peg_._3105 | -
rxn10223_c: isopentadecanoyl-phosphatidate cytidylyltransferase | CTP + 1,2-diisopentadecanoyl-sn-glycerol 3-phosphate ⇌ PPi + H+ + CDP-1,2-diisopentadecanoylglycerol | cytosol | 2.7.7.41 | 1590_._269_._peg_._2554 | -
rxn01241_c: Dihydrolipoamide:NAD+ oxidoreductase | NAD + Dihydrolipoamide ⇌ NADH + H+ + Lipoamide | cytosol | 1.8.1.4 | 1590_._269_._peg_._2403 | -
rxn00608_c: 6-phospho-beta-D-glucosyl-(1->4)-D-glucose 6-phosphoglucohydrolase | H2O + cellobiose 6-phoshate → D-Glucose + D-glucose-6-phosphate | cytosol | 3.2.1.86 | (1590_._269_._peg_._1268 or 1590_._269_._peg_._1269 or 1590_._269_._peg_._1281 or 1590_._269_._peg_._1577 or 1590_._269_._peg_._1695 or 1590_._269_._peg_._1884 or 1590_._269_._peg_._1885 or 1590_._269_._peg_._3087 or 1590_._269_._peg_._740) or (1590_._269_._peg_._1268 or 1590_._269_._peg_._1269 or 1590_._269_._peg_._1281 or 1590_._269_._peg_._1577 or 1590_._269_._peg_._1695 or 1590_._269_._peg_._1884 or 1590_._269_._peg_._1885 or 1590_._269_._peg_._3087 or 1590_._269_._peg_._740) | -
rxn05447_c: 8-methyl-trans-non-2-enoyl-ACP:NAD+ oxidoreductase (A-specific) | NADH + H+ + 8-methyl-trans-non-2-enoyl-ACP → NAD + 8-methyl-nonanoyl-ACP | cytosol | 1.3.1.0 | 1590_._269_._peg_._2868 | -
rxn05421_c: 8-methyl-nonanoyl-ACP:malonyl-[acyl-carrier-protein] C-acyltransferase (decarboxylating) | Malonyl-acyl-carrierprotein- + 8-methyl-nonanoyl-ACP → CO2 + ACP + 10-methyl-3-oxo-undecanoyl-ACP | cytosol | 2.3.1.0 | (1590_._269_._peg_._2878 or 1590_._269_._peg_._623) and 1590_._269_._peg_._2874 | -
rxn03409_c: Undecaprenyl-diphospho-N-acetylmuramoyl-(N-acetylglucosamine)- | ATP + NH3 + Undecaprenyl-diphospho-N-acetylmuramoyl--N-acetylglucosamine-L-ala-D-glu-meso-2-6-diaminopimeloyl-D-ala-D-ala → ADP + Phosphate + H+ + Undecaprenyl-diphospho-N-acetylmuramoyl-(N-acetylglucosamine)-L-alanyl-D-glutaminyl-meso-2,6-diaminopimeloyl-D-alanyl-D-alanine | cytosol | 6.3.1.2 | 1590_._269_._peg_._2958 | -
rxn10192_c: CDP-glycerol:poly(glycerophosphate) glycerophosphotransferase | 45 CDPglycerol + N-Acetyl-beta-D-mannosaminyl-1,4-N-acetyl-D- glucosaminyldiphosphoundecaprenol ⇌ 45 CMP + 45 H+ + Prenol-45n teichoic acid | cytosol | 2.7.8.12 | 1590_._269_._peg_._884 | -
rxn10193_c: Poly(glycerol-phosphate) alpha-glucosyltransferase | 45 UDP-glucose + Prenol-45n teichoic acid ⇌ 45 UDP + Prenol-45n teichoic acid-glucose substituted | cytosol | 2.4.1.52 | 1590_._269_._peg_._58 or 1590_._269_._peg_._59 or 1590_._269_._peg_._60 or 1590_._269_._peg_._65 | -
rxn10191_c: D-alanine-poly(phosphoribitol) ligase | 45 ATP + 45 D-Alanine + Prenol-45n teichoic acid → 45 PPi + 45 AMP + 90 H+ + Prenol-45n teichoic acid-alanine substituted | cytosol | 6.1.1.13 | 1590_._269_._peg_._2579 and 1590_._269_._peg_._2580 and 1590_._269_._peg_._2582 | -
rxn10052_c: adenylate kinase (Inorganic triphosphate) | AMP + Triphosphate ⇌ ADP + PPi | cytosol | - | 1590_._269_._peg_._283 | -
rxn04133_c: rxn04133 | H2O + 5-Hydroxyisourate → CO2 + H+ + Allantoin | cytosol | - | - | -
rxn00231_c: Acetamide amidohydrolase | H2O + Acetamide → NH3 + Acetate | cytosol | 3.5.1.4 | 1590_._269_._peg_._748 | -
rxn09296_c: hydrogen peroxide reductase (thioredoxin) | H2O2 + trdrd → 2 H2O + trdox | cytosol | 1.11.1.- | Thioredoxin or Thioredoxin or Thioredoxin or Thioredoxin | -
rxn05464_c: trans-Octodec-2-enoyl-ACP:NAD+ oxidoreductase (A-specific) | NADH + H+ + trans-Octodec-2-enoyl-ACP → NAD + Octodecanoyl-ACP | cytosol | 1.3.1.0 | 1590_._269_._peg_._2868 | -
rxn08307_c: CDP-diacylglycerol synthetase (n-C14:0) | CTP + 1,2-ditetradecanoyl-sn-glycerol 3-phosphate ⇌ PPi + H+ + CDP-1,2-ditetradecanoylglycerol | cytosol | 2.7.7.41 | 1590_._269_._peg_._2554 | -
rxn00905_c: 2-dehydropantoate formaldehyde-lyase (3-methyl-2-oxobutanoate-forming) | 2-Dehydropantoate ⇌ Formaldehyde + 3-Methyl-2-oxobutanoate | cytosol | 2.1.2.11, 4.1.2.12 | 1590_._269_._peg_._1945 | -
rxn03618_c: formaldehyde:NAD+ oxidoreductase (mycothiol-formylating) | NAD + Formaldehyde + Mycothiol ⇌ NADH + H+ + S-Formylmycothiol | cytosol | 1.2.1.-, 1.2.1.66 | 1590_._269_._peg_._2056 | -
rxn11584_c: rxn11584 | H2O + Aryl dialkyl phosphate ⇌ H+ + Phenol + Dialkyl phosphate | cytosol | 3.1.8.1 | 1590_._269_._peg_._571 | -
rxn08843_c: Lysophospholipase L2 (2-acylglycerophosphoethanolamine, n-C18:0) | H+ + Glycerophosphoethanolamine + ocdca → H2O + 2-Acyl-sn-glycero-3-phosphoethanolamine (n-C18:0) | cytosol | 3.1.1.5 | - | -
rxn09135_c: Phospholipase A1 (phosphatidylethanolamine, n-C18:0) (periplasm) | H+ + ocdca + 2-Acyl-sn-glycero-3-phosphoethanolamine (n-C18:0) → H2O + phosphatidylethanolamine dioctadecanoyl | cytosol | 3.1.1.32 | - | -
rxn10197_c: TECA4S | H2O + 30 UDP-glucose + 30 UDP-N-acetyl-D-galactosamine → 30 UDP + 30 H+ + 30 UMP + tcam | cytosol | - | - | -
rxn12225_c: 2-octaprenylphenol hydroxylase | O2 + 2 2-Octaprenylphenol → 2 2-Octaprenyl-6-hydroxyphenol | cytosol | - | - | -
rxn08815_c: Lysophospholipase L1 (2-acylglycerophosphoglycerol, n-C18:0) (periplasm) | H+ + ocdca + Glycerophosphoglycerol → H2O + 1-Acyl-sn-glycero-3-phosphoglycerol octadecanoyl | cytosol | 3.1.1.5 | - | -
rxn09163_c: Phospholipase A2 (phosphatidylglycerol, n-C18:0) (periplasm) | H+ + ocdca + 1-Acyl-sn-glycero-3-phosphoglycerol octadecanoyl → H2O + Phosphatidylglycerol dioctadecanoyl | cytosol | 3.1.1.4 | - | -
rxn10336_c: stearoyl-cardiolipin synthase | 2 Phosphatidylglycerol dioctadecanoyl → Glycerol + Stearoylcardiolipin (B. subtilis) | cytosol | - | - | -
rxn12224_c: 2-octaprenyl-6-methoxyphenol hydroxylase | O2 + 2-Octaprenyl-6-methoxyphenol → H2O + 2-Octaprenyl-6-methoxy-1,4-benzoquinone | cytosol | - | - | -
rxn11944_c: Methyltransferase | S-Adenosyl-L-methionine + Tetrahydropteroyltri-L-glutamate → S-Adenosyl-homocysteine + H+ + 5-Methyltetrahydropteroyltri-L-glutamate | cytosol | 2.1.1.- | 1590_._269_._peg_._2714 or 1590_._269_._peg_._3107 | -
rxn06372_c: S-Adenosyl-L-methionine:unsaturated-phospholipid methyltransferase (methenylating) | S-Adenosyl-L-methionine + Phospholipid olefinic fatty acid ⇌ S-Adenosyl-homocysteine + H+ + Phospholipid methylene fatty acid | cytosol | 2.1.1.16 | 1590_._269_._peg_._1349 | -
rxn13661_c: S-adenosylmethione:2-demthylmenaquinone methyltransferase (menaquinone 7) | S-Adenosyl-homocysteine + H+ + Menaquinone 7 → S-Adenosyl-L-methionine + 2dmmq7 | cytosol | - | - | -
rxn05267_c: 1,4-dihydroxy-2-naphthoate octaprenyltransferase | NADH + CO2 + PPi + H+ + 2dmmq7 → NAD + 1-4-Dihydroxy-2-naphthoate + all-trans-Heptaprenyl diphosphate | cytosol | - | - | -
rxn12158_c: ADP:alpha-D-aldose-1-phosphate adenylyltransferase | ADP + Glucose-1-phosphate ⇌ Phosphate + ADPglucose | cytosol | 2.7.7.36 | 1590_._269_._peg_._3105 | -
rxn08615_c: glycogen synthase (ADPGlc) | ADPglucose + glycogen(n-1) ⇌ ADP + Glycogen | cytosol | 2.4.1.21 | 1590_._269_._peg_._1103 | -
rxn05740_c: 1,4-alpha-glucan-branching enzyme | Phosphate + Glycogen ⇌ Glucose-1-phosphate + glycogen(n-1) | cytosol | - | 1590_._269_._peg_._1102 | -
rxn06672_c: biotin-carboxyl-carrier-protein:carbon-dioxide ligase (ADP-forming) | ATP + H2CO3 + Holo-[carboxylase] ⇌ ADP + Phosphate + H+ + Carboxybiotin-carboxyl-carrier protein | cytosol | 6.3.4.14 | (1590_._269_._peg_._2871 or 1590_._269_._peg_._621) and (1590_._269_._peg_._444 or 1590_._269_._peg_._822) | -
rxn06673_c: Acetyl-CoA:carbon-dioxide ligase (ADP-forming) | Acetyl-CoA + Carboxybiotin-carboxyl-carrier protein → Malonyl-CoA + Holo-[carboxylase] | cytosol | 6.4.1.2 | (1590_._269_._peg_._2869 or 1590_._269_._peg_._619) and (1590_._269_._peg_._2870 or 1590_._269_._peg_._620) | -